BR_RA_Cellulose (itsamit/BovineGut): Carbon fixation in photosynthetic organisms
Organism: an organism or community that the file does not name
6 reactions and 7 genes.
The model file names no subsystems; reactions are grouped by the subsystem or pathway that their identifiers have in BiGG, VMH, KEGG or MetaCyc, so a group may be only a fragment of its pathway.

1. Sedoheptulose 1,7-bisphosphate D-glyceraldehyde-3-phosphate-lyase (rxn01334_c0br), EC 4.1.2.-, 4.1.2.13
   Sedoheptulose 1,7-bisphosphate <-> Glycerone-phosphate + D-Erythrose4-phosphate  (c0br)
   Genes: fig|6666666.1104739.peg.1806

2. D Fructose 6 phosphate D glyceraldehyde 3 phosphate glycolaldehyde transferase (rxn00785_c0br), EC 2.2.1.1
   D-fructose-6-phosphate + Glyceraldehyde3-phosphate <-> D-Xylulose5-phosphate + D-Erythrose4-phosphate  (c0br)
   Genes: fig|6666666.1104739.peg.396

3. D fructose 6 phosphate D erythrose 4 phosphate lyase adding phosphate acetyl phosphate forming (rxn00548_c0br), EC 4.1.2.22
   Phosphate + D-fructose-6-phosphate -> H2O + Acetylphosphate + D-Erythrose4-phosphate  (c0br)
   Genes: fig|6666666.1104739.peg.157

4. Sedoheptulose 1,7-bisphosphate D-glyceraldehyde-3-phosphate-lyase (rxn01334_c0ra), EC 4.1.2.-, 4.1.2.13
   Sedoheptulose 1,7-bisphosphate <-> Glycerone-phosphate + D-Erythrose4-phosphate  (c0ra)
   Genes: fig|6666666.1104744.peg.2822

5. D Fructose 6 phosphate D glyceraldehyde 3 phosphate glycolaldehyde transferase (rxn00785_c0ra), EC 2.2.1.1
   D-fructose-6-phosphate + Glyceraldehyde3-phosphate <-> D-Xylulose5-phosphate + D-Erythrose4-phosphate  (c0ra)
   Genes: fig|6666666.1104744.peg.2145 or fig|6666666.1104744.peg.2146

6. Sedoheptulose 1,7-bisphosphate 1-phosphohydrolase (rxn01345_c0ra), EC 3.1.3.11, 3.1.3.37
   H2O + Sedoheptulose 1,7-bisphosphate -> Sedoheptulose7-phosphate + Phosphate  (c0ra)
   Genes: fig|6666666.1104744.peg.1804